One subsystem of ModelinRefCondition_2mecdp (SystemsBioinformatics/cbmpy), a genome-scale metabolic model of an organism or community that the file does not name: 7 reactions.
The model file names no subsystems; reactions are grouped by the subsystem or pathway that their identifiers have in BiGG, VMH, KEGG or MetaCyc, so a group may be only a fragment of its pathway.

- Nicotinamide adenine dinucleotide phosphate + Isocitrate → CO2 + Nicotinamide adenine dinucleotide phosphate - reduced + 2-Oxoglutarate in the cytosol. isocitrate dehydrogenase (NADP), no gene assigned.
- 2-Oxoglutarate + H+ → CO2 + Succinic semialdehyde in the cytosol. 2 oxoglutarate decarboxylase (EC 4.1.1.71), no gene assigned.
- Succinate [cytosol] + Flavin adenine dinucleotide oxidized [cytosol] ⇌ FADH2 [extracellular space] + Fumarate [cytosol]. Succinate dehydrogenase (EC 1.3.5.1), no gene assigned.
- H2O + Fumarate ⇌ L-Malate in the cytosol. fumarase (EC 4.2.1.2), no gene assigned.
- Nicotinamide adenine dinucleotide + L-Malate ⇌ H+ + Nicotinamide adenine dinucleotide - reduced + Oxaloacetate in the cytosol. malate dehydrogenase (EC 1.1.1.299, 1.1.1.37), no gene assigned.
- H2O + Acetyl-CoA + Oxaloacetate → H+ + Coenzyme A + Citrate in the cytosol. citrate synthase (EC 2.3.3.1, 2.3.3.16, 2.3.3.3), no gene assigned.
- ATP + Coenzyme A + Succinate ⇌ ADP + Phosphate + Succinyl-CoA in the cytosol. succinyl-CoA synthetase (ADP-forming) (EC 6.2.1.5), no gene assigned.

Subsystem: Citric Acid Cycle